Nicotinate and nicotinamide metabolism in Sellimonas intestinalis
Subsystem of 1653434.9 (emmamglass/ProbioticsAndWomensHealth), a genome-scale metabolic model of Sellimonas intestinalis. It holds 20 reactions and 22 genes.
The model file names no subsystems; reactions are grouped by the subsystem or pathway that their identifiers have in BiGG, VMH, KEGG or MetaCyc, so a group may be only a fragment of its pathway.
Identifiers like blau:DQQ01_08255 are KEGG genes, often of other species, which seem to stand in for this genome's matching genes.

- L-Aspartate + O2 => H2O2 + Iminoaspartate in the cytosol. L-Aspartate Oxidase (EC 1.4.3.16), encoded by blau:DQQ01_08255 or mts:MTES_3060.
- Glycerone-phosphate + Iminoaspartate => Quinolinate + 2 H2O + Phosphate + H+ in the cytosol. Quinolinate Synthase (EC 2.5.1.72), encoded by blau:DQQ01_08250.
- H+ + PRPP + Quinolinate => CO2 + PPi + Nicotinate ribonucleotide in the cytosol. Nicotinate-Nucleotide:Pyrophosphate Phosphoribosyltransferase (Carboxylating) (EC 2.4.2.19), no gene assigned.
- PPi + Nicotinate ribonucleotide <=> Niacin + PRPP in the cytosol. Nicotinate Phosphoribosyltransferase (EC 2.4.2.11), encoded by aaxa:NCTC10138_01451 or csci:HDCHBGLK_01425.
- Nicotinate D-ribonucleoside + Phosphate <=> H+ + Niacin + Ribose 1-phosphate in the cytosol. Nicotinate D-ribonucleoside:orthophosphate ribosyltransferase (EC 2.4.2.1), encoded by blab:EYS05_07315.
- H2O + Nicotinamide <=> NH3 + Niacin in the cytosol. Nicotinamidase (EC 3.5.1.19, 3.5.1.4), encoded by bhu:bhn_I2369.
- Phosphate + N-Ribosylnicotinamide <=> Nicotinamide + H+ + Ribose 1-phosphate in the cytosol. N-Ribosylnicotinamide:orthophosphate ribosyltransferase (EC 2.4.2.1), encoded by blab:EYS05_07315.
- H2O + Nicotinate ribonucleotide => Nicotinate D-ribonucleoside + Phosphate in the cytosol. Nicotinate D-ribonucleotide phosphohydrolase (EC 3.1.3.5), encoded by elm:ELI_2095 or bana:BARAN1_0251 or mdv:C5Q96_06450 or sgo:SGO_0096.
- Deamido-NAD + H2O <=> AMP + 2 H+ + Nicotinate ribonucleotide in the cytosol. Deamino-NAD+ nucleotidohydrolase (EC 3.6.1.22, 3.6.1.9), encoded by bhu:bhn_I2652.
- ATP + Nicotinate ribonucleotide => PPi + Deamido-NAD in the cytosol. Atp:Nicotinamide-Nucleotide Adenylyltransferase, Nucleus (EC 2.7.7.1, 2.7.7.18), encoded by bfi:CIY_18840 or mul:MUL_3692 or csci:HDCHBGLK_00344 or csci:HDCHBGLK_03051.
- H2O + ATP + L-Glutamine + Deamido-NAD => NAD + PPi + AMP + L-Glutamate + 2 H+ in the cytosol. Nad(+) Synthase (Glutamine-Hydrolysing) (EC 6.3.5.1), encoded by rto:RTO_24150.
- H2O + Nicotinamide ribonucleotide <=> NH3 + Nicotinate ribonucleotide in the cytosol. Nicotinamide-D-ribonucleotide amidohydrolase (EC 3.5.1.42), encoded by csci:HDCHBGLK_02883.
- NADP + L-Aspartate <=> NADPH + H+ + Iminoaspartate in the cytosol. L-aspartate:NADP+ oxidoreductase (deaminating) (EC 1.4.1.21), encoded by ldn:H9L06_04415.
- NAD + L-Aspartate <=> NADH + H+ + Iminoaspartate in the cytosol. L-aspartate:NAD+ oxidoreductase (deaminating) (EC 1.4.1.21), encoded by ldn:H9L06_04415.
- ATP + NAD <=> NADP + ADP + H+ in the cytosol. Rxnbwi-19.X (EC 2.7.1.23), encoded by csci:HDCHBGLK_03105.
- H2O + NAD => AMP + 2 H+ + Nicotinamide ribonucleotide in the cytosol. NAD diphosphatase (EC 3.6.1.22, 3.6.1.9), encoded by bhu:bhn_I2652.
- Nicotinamide ribonucleotide + H2O <=> N-Ribosylnicotinamide + Phosphate in the cytosol. Nicotinamide ribonucleotide phosphohydrolase (EC 3.1.3.5), encoded by elm:ELI_2095 or bana:BARAN1_0251 or mdv:C5Q96_06450 or sgo:SGO_0096.
- H2O + N-Ribosylnicotinamide => beta-D-Ribofuranose + H+ + Nicotinamide in the cytosol. N-ribosylnicotinamide ribohydrolase (EC 3.2.2.-, 3.2.2.1), encoded by rgn:RGna_03470.
- ATP + Nicotinamide ribonucleotide <=> NAD + PPi in the cytosol. Atp:Nicotinamide-Nucleotide Adenylyltransferase, Nucleus (EC 2.7.7.1, 2.7.7.18), encoded by bfi:CIY_18840 or mul:MUL_3692 or csci:HDCHBGLK_00344 or csci:HDCHBGLK_03051.
- 2,5-Dihydroxypyridine + O2 => N-Formyl maleamic acid + H+ in the cytosol. 2,5-Dihydroxypyridine:Oxygen 5,6-Oxidoreductase (EC 1.13.11.9), encoded by cso:CLS_30390.